One subsystem of AGORA2 Haemophilus influenzae R2866, a genome-scale metabolic model of Haemophilus influenzae R2866, version 2.01: 6 reactions and 3 genes.
Reactions are grouped by the subsystem they have in other AGORA2 strains.

1. Amylomaltase (maltotriose), EC 2.4.1.25
   Maltose + maltotriose → D-glucose + Maltotetraose  (cytoplasm)
   Genes: R2866_RS05235

2. Amylomaltase (maltotetraose), EC 2.4.1.25
   Maltose + Maltotetraose → D-glucose + maltopentaose  (cytoplasm)
   Genes: R2866_RS05235

3. Amylomaltase (maltopentaose), EC 2.4.1.25
   Maltose + maltopentaose → D-glucose + Maltohexaose  (cytoplasm)
   Genes: R2866_RS05235

4. Amylomaltase (maltohexaose), EC 2.4.1.25
   Maltose + Maltohexaose → D-glucose + maltoheptaose  (cytoplasm)
   Genes: R2866_RS05235

5. glycogen synthase (ADPGlc), EC 2.4.1.21
   ADP alpha-D-glucoside(2-) → ADP + Glycogen + proton  (cytoplasm)
   Genes: R2866_RS05215

6. glycogen phosphorylase
   Glycogen + hydrogenphosphate → D-Glucose 1-phosphate  (cytoplasm)
   Genes: R2866_RS05210

Subsystem: Starch and sucrose metabolism